Lactobacillus rhamnosus strain Lrh20 (Tjmoutinho/Lactobacillus): Naphthalene degradation
Organism: Lacticaseibacillus rhamnosus
7 reactions and 3 genes.
The model file names no subsystems; reactions are grouped by the subsystem or pathway that their identifiers have in BiGG, VMH, KEGG or MetaCyc, so a group may be only a fragment of its pathway.

1. rxn04723, EC 1.2.1.-
   H2O + NAD + 3-Methylsalicylaldehyde <-> NADH + 2 H+ + 3-Methylsalicylate  (cytosol)
   Genes: 47715_._145_._peg_._1889

2. (2-naphthyl)methanol:NAD+ oxidoreductase, EC 1.1.1.1
   NAD + (2-Naphthyl)methanol <-> NADH + H+ + 2-Naphthaldehyde  (cytosol)
   Genes: 47715_._145_._peg_._2607 or 47715_._145_._peg_._437

3. rxn04737, EC 1.2.1.-
   H2O + NAD + 2-Naphthaldehyde <-> NADH + 2 H+ + 2-Naphthoic acid  (cytosol)
   Genes: 47715_._145_._peg_._1889

4. salicylaldehyde:NAD+ oxidoreductase, EC 1.2.1.-, 1.2.1.65
   H2O + NAD + Salicylaldehyde <-> NADH + 2 H+ + SALC  (cytosol)
   Genes: 47715_._145_._peg_._1889

5. 1-hydroxymethylnaphthalene:NAD+ oxidoreductase, EC 1.1.1.1
   NAD + 1-Naphthalenemethanol <-> NADH + H+ + 1-Naphthaldehyde  (cytosol)
   Genes: 47715_._145_._peg_._2607 or 47715_._145_._peg_._437

6. rxn04727, EC 1.2.1.-
   H2O + NAD + 1-Naphthaldehyde <-> NADH + 2 H+ + 1-Naphthoic acid  (cytosol)
   Genes: 47715_._145_._peg_._1889

7. rxn04744, EC 1.2.1.-
   H2O + NAD + 4-Hydroxymethylsalicylaldehyde <-> NADH + 2 H+ + 4-Hydroxymethylsalicylate  (cytosol)
   Genes: 47715_._145_._peg_._1889

Genes: 47715_._145_._peg_._1889, 47715_._145_._peg_._2607, 47715_._145_._peg_._437